One subsystem of Paracoccus_MinimalMedia_sMMO (Riemer1818/cattlelyst_models_2021), a genome-scale metabolic model of Paracoccus denitrificans: 4 reactions and 3 genes.
The model file names no subsystems; reactions are grouped by the subsystem or pathway that their identifiers have in BiGG, VMH, KEGG or MetaCyc, so a group may be only a fragment of its pathway.

reaction | equation | compartment | EC | gene rule | PMID
D-Gluconate:NAD+ 5-oxidoreductase | NAD + GLCN <=> NADH + H+ + 5-Dehydrogluconate | cytosol_0 | 1.1.1.69 | fig|266.10.peg.4602 or fig|266.10.peg.4694 | -
D-Gluconate:NADP+ 5-oxidoreductase | NADP + GLCN <=> NADPH + H+ + 5-Dehydrogluconate | cytosol_0 | 1.1.1.69 | fig|266.10.peg.4694 or fig|266.10.peg.4602 | -
L-Idonate:NADP oxidoreductase | NADP + L-Idonate <=> NADPH + H+ + 5-Dehydrogluconate | cytosol_0 | 1.1.1.128, 1.1.1.264 | fig|266.10.peg.684 or fig|266.10.peg.684 | -
L-Idonate:NAD oxidoreductase | NAD + L-Idonate <=> NADH + H+ + 5-Dehydrogluconate | cytosol_0 | 1.1.1.264, 1.1.1.366 | fig|266.10.peg.684 or fig|266.10.peg.684 | -

Subsystem: L-idonate degradation